# Biosynthesis of cofactors - Clostridium hylemonae
KEGG pathway chyl01240
Organism: Clostridium hylemonae (Prokaryotes > Bacteria > Clostridia > Lachnoclostridium)
The steps and any description are KEGG's general ones. This genome's genes are matched to them by orthology.
Class: Pathway map

[Cobalamin biosynthesis, cobyrinate a,c-diamide => cobalamin (module M00122, complete in this genome)]
(1) Cob(II)yrinate a,c diamide => Adenosyl cobyrinate a,c diamide. 2 ATP + 2 Cob(II)yrinate a,c diamide + [Reduced NADPH---hemoprotein reductase] <=> 2 Triphosphate + 2 Adenosyl cobyrinate a,c diamide + [Oxidized NADPH---hemoprotein reductase] (R12184, EC 2.5.1.17). Catalysed by cob(I)alamin adenosyltransferase: CE91St63_28920.
(2) Adenosyl cobyrinate a,c diamide => Adenosyl cobyrinate hexaamide. Adenosyl cobyrinate a,c diamide + 4 L-Glutamine + 4 ATP + 4 H2O <=> Adenosyl cobyrinate hexaamide + 4 L-Glutamate + 4 Orthophosphate + 4 ADP (R05225, EC 6.3.5.10). Catalysed by adenosylcobyric acid synthase: cobQ (CE91St63_25710).
(3) Adenosyl cobyrinate hexaamide => Adenosyl cobinamide. ATP + Adenosyl cobyrinate hexaamide + (R)-1-Aminopropan-2-ol <=> ADP + Orthophosphate + Adenosyl cobinamide (R07302, EC 6.3.1.10). Catalysed by adenosylcobinamide-phosphate synthase: cbiB (CE91St63_25730).
(4) Adenosyl cobinamide => Adenosyl cobinamide phosphate. Adenosyl cobinamide + ATP <=> Adenosyl cobinamide phosphate + ADP (R05221, EC 2.7.1.156). Catalysed by adenosylcobinamide kinase / adenosylcobinamide-phosphate guanylyltransferase: CE91St63_25640. Alternatively: Adenosyl cobinamide + GTP <=> Adenosyl cobinamide phosphate + GDP (R06558, EC 2.7.1.156). Catalysed by adenosylcobinamide kinase / adenosylcobinamide-phosphate guanylyltransferase: CE91St63_25640.
Alternative to steps 3-4: Adenosyl cobyrinate hexaamide => Adenosyl cobinamide phosphate. Adenosyl cobyrinate hexaamide + D-1-Aminopropan-2-ol O-phosphate + ATP <=> Adenosyl cobinamide phosphate + ADP + Orthophosphate (R06529, EC 6.3.1.10). Catalysed by adenosylcobinamide-phosphate synthase: cbiB.
(5) Adenosyl cobinamide phosphate => Adenosine-GDP-cobinamide. Adenosyl cobinamide phosphate + GTP <=> Adenosine-GDP-cobinamide + Diphosphate (R05222, EC 2.7.7.62). Catalysed by adenosylcobinamide kinase / adenosylcobinamide-phosphate guanylyltransferase: CE91St63_25640.
(6) New starting compound: Dimethylbenzimidazole => N1-(5-Phospho-alpha-D-ribosyl)-5,6-dimethylbenzimidazole. Nicotinate D-ribonucleotide + Dimethylbenzimidazole <=> Nicotinate + N1-(5-Phospho-alpha-D-ribosyl)-5,6-dimethylbenzimidazole + H+ (R04148, EC 2.4.2.21). Catalysed by nicotinate-nucleotide--dimethylbenzimidazole phosphoribosyltransferase: cobT (CE91St63_25760).
(7) N1-(5-Phospho-alpha-D-ribosyl)-5,6-dimethylbenzimidazole => alpha-Ribazole. N1-(5-Phospho-alpha-D-ribosyl)-5,6-dimethylbenzimidazole + H2O <=> alpha-Ribazole + Orthophosphate (R04594, EC 3.1.3.73). Catalysed by alpha-ribazole phosphatase: CE91St63_25740.
(8) Adenosine-GDP-cobinamide + alpha-Ribazole => Cobamide coenzyme. Cobamide coenzyme + GMP <=> Adenosine-GDP-cobinamide + alpha-Ribazole (R05223, EC 2.7.8.26). Catalysed by adenosylcobinamide-GDP ribazoletransferase: cobS (CE91St63_25750).

[De novo pyrimidine biosynthesis, glutamine (+ PRPP) => UMP (module M00051, complete in this genome)]
(1) L-Glutamine => Carbamoyl phosphate. 2 ATP + L-Glutamine + HCO3- + H2O <=> 2 ADP + Orthophosphate + L-Glutamate + Carbamoyl phosphate (R00575, EC 6.3.5.5). Catalysed by carbamoyl-phosphate synthase large subunit: carB1 (CE91St63_13830), CE91St63_23770; carbamoyl-phosphate synthase small subunit: carA (CE91St63_13820).
(2) Carbamoyl phosphate => N-Carbamoyl-L-aspartate. Carbamoyl phosphate + L-Aspartate <=> Orthophosphate + N-Carbamoyl-L-aspartate (R01397, EC 2.1.3.2). Catalysed by aspartate carbamoyltransferase catalytic subunit: pyrB (CE91St63_14760); aspartate carbamoyltransferase regulatory subunit: pyrI (CE91St63_14750).
(3) N-Carbamoyl-L-aspartate => (S)-Dihydroorotate. (S)-Dihydroorotate + H2O <=> N-Carbamoyl-L-aspartate (R01993, EC 3.5.2.3). Catalysed by dihydroorotase: pyrC (CE91St63_09630), CE91St63_32190.
(4) (S)-Dihydroorotate => Orotate. (S)-Dihydroorotate + NAD+ <=> Orotate + H+ + NADH (R01869, EC 1.3.1.14). Catalysed by dihydroorotate dehydrogenase electron transfer subunit: pyrK (CE91St63_09650); dihydroorotate dehydrogenase (NAD+) catalytic subunit: pyrD (CE91St63_09660).
(5) Orotate + 5-Phospho-alpha-D-ribose 1-diphosphate => Orotidine 5'-phosphate. Orotidine 5'-phosphate + Diphosphate <=> Orotate + 5-Phospho-alpha-D-ribose 1-diphosphate (R01870, EC 2.4.2.10). Catalysed by orotate phosphoribosyltransferase: pyrE (CE91St63_09670).
(6) Orotidine 5'-phosphate => UMP. Orotidine 5'-phosphate <=> UMP + CO2 (R00965, EC 4.1.1.23). Catalysed by orotidine-5'-phosphate decarboxylase: pyrF (CE91St63_09640).

[NAD biosynthesis, aspartate => quinolinate => NAD (module M00115, complete in this genome)]
(1) L-Aspartate => Iminoaspartate. L-Aspartate + Oxygen <=> Iminoaspartate + Hydrogen peroxide (R00481, EC 1.4.3.16). Catalysed by L-aspartate oxidase: nadB (CE91St63_05760).
(2) Iminoaspartate => Quinolinate. Quinolinate + 2 H2O + Orthophosphate <=> Iminoaspartate + Glycerone phosphate (R04292, EC 2.5.1.72). Catalysed by quinolinate synthase: nadA (CE91St63_05770).
(3) Quinolinate => Nicotinate D-ribonucleotide. Nicotinate D-ribonucleotide + Diphosphate + CO2 <=> Quinolinate + 5-Phospho-alpha-D-ribose 1-diphosphate (R03348, EC 2.4.2.19). Catalysed by nicotinate-nucleotide pyrophosphorylase (carboxylating): nadC (CE91St63_05750).
(4) Nicotinate D-ribonucleotide => Deamino-NAD+. ATP + Nicotinate D-ribonucleotide <=> Diphosphate + Deamino-NAD+ (R03005, EC 2.7.7.18). Catalysed by nicotinate-nucleotide adenylyltransferase: nadD (CE91St63_17880).
(5) Deamino-NAD+ => NAD+. ATP + Deamino-NAD+ + L-Glutamine + H2O <=> AMP + Diphosphate + NAD+ + L-Glutamate (R00257, EC 6.3.5.1). Catalysed by NAD+ synthase (glutamine-hydrolysing): CE91St63_21690.

[Coenzyme A biosynthesis, pantothenate => CoA (module M00120, complete in this genome)]
(1) Pantothenate => D-4'-Phosphopantothenate. ATP + Pantothenate <=> ADP + D-4'-Phosphopantothenate (R03018, EC 2.7.1.33). Catalysed by type III pantothenate kinase: coaX (CE91St63_33540).
(2) D-4'-Phosphopantothenate => (R)-4'-Phosphopantothenoyl-L-cysteine. CTP + D-4'-Phosphopantothenate + L-Cysteine <=> CMP + Diphosphate + (R)-4'-Phosphopantothenoyl-L-cysteine (R04231, EC 6.3.2.5). Catalysed by phosphopantothenoylcysteine decarboxylase / phosphopantothenate---cysteine ligase: coaBC (CE91St63_10050).
(3) (R)-4'-Phosphopantothenoyl-L-cysteine => Pantetheine 4'-phosphate. (R)-4'-Phosphopantothenoyl-L-cysteine <=> Pantetheine 4'-phosphate + CO2 (R03269, EC 4.1.1.36). Catalysed by phosphopantothenoylcysteine decarboxylase / phosphopantothenate---cysteine ligase: coaBC.
(4) Pantetheine 4'-phosphate => Dephospho-CoA. ATP + Pantetheine 4'-phosphate <=> Diphosphate + Dephospho-CoA (R03035, EC 2.7.7.3). Catalysed by pantetheine-phosphate adenylyltransferase: coaD (CE91St63_18440).
(5) Dephospho-CoA => CoA. ATP + Dephospho-CoA <=> ADP + CoA (R00130, EC 2.7.1.24). Catalysed by dephospho-CoA kinase: coaE (CE91St63_16620).

[C1-unit interconversion, prokaryotes (module M00140, complete in this genome)]
(1) Tetrahydrofolate => 5,10-Methylenetetrahydrofolate. 5,10-Methylenetetrahydrofolate + Glycine + H2O <=> Tetrahydrofolate + L-Serine (R00945, EC 2.1.2.1). Catalysed by glycine hydroxymethyltransferase: glyA (CE91St63_22400).
(2) 5,10-Methylenetetrahydrofolate <=> 5,10-Methenyltetrahydrofolate. 5,10-Methylenetetrahydrofolate + NADP+ <=> 5,10-Methenyltetrahydrofolate + NADPH (R01220, EC 1.5.1.5). Catalysed by methylenetetrahydrofolate dehydrogenase (NADP+) / methenyltetrahydrofolate cyclohydrolase: folD_1 (CE91St63_13430), folD_2 (CE91St63_17050).
(3) 5,10-Methenyltetrahydrofolate <=> 10-Formyltetrahydrofolate. 5,10-Methenyltetrahydrofolate + H2O <=> 10-Formyltetrahydrofolate + H+ (R01655, EC 3.5.4.9). Catalysed by methylenetetrahydrofolate dehydrogenase (NADP+) / methenyltetrahydrofolate cyclohydrolase: folD_1, folD_2; methenyltetrahydrofolate cyclohydrolase: fchA (CE91St63_13420).
(4) 10-Formyltetrahydrofolate => Tetrahydrofolate. Tetrahydrofolate + Formate + ATP <=> ADP + Orthophosphate + 10-Formyltetrahydrofolate (R00943, EC 6.3.4.3). Catalysed by formate--tetrahydrofolate ligase: fhs (CE91St63_13410), CE91St63_17040.

[Cobalamin biosynthesis, anaerobic, uroporphyrinogen III => sirohydrochlorin => cobyrinate a,c-diamide (module M00924, partly present)]
(1) Uroporphyrinogen III => Precorrin 2. 2 S-Adenosyl-L-methionine + Uroporphyrinogen III <=> 2 S-Adenosyl-L-homocysteine + Precorrin 2 (R03194, EC 2.1.1.107). Catalysed by uroporphyrinogen III methyltransferase / synthase: CE91St63_25690.
(2) Precorrin 2 => Sirohydrochlorin. Precorrin 2 + NAD+ <=> Sirohydrochlorin + NADH + H+ (R03947, EC 1.3.1.76). Catalysed by precorrin-2 dehydrogenase: CE91St63_25620.
(3) Sirohydrochlorin => Cobalt-sirohydrochlorin. Sirohydrochlorin + Cobalt ion <=> Cobalt-sirohydrochlorin + 2 H+ (R05807, EC 4.99.1.3). Catalysed by sirohydrochlorin cobaltochelatase: cbiK (CE91St63_25830).
(4) Cobalt-sirohydrochlorin => Cobalt-factor III. Cobalt-sirohydrochlorin + S-Adenosyl-L-methionine <=> Cobalt-factor III + S-Adenosyl-L-homocysteine (R05808, EC 2.1.1.151). Catalysed by precorrin-2/cobalt-factor-2 C20-methyltransferase: CE91St63_25810.
(5) Cobalt-factor III => Cobalt-precorrin 4. S-Adenosyl-L-methionine + Cobalt-factor III + Reduced acceptor <=> S-Adenosyl-L-homocysteine + Cobalt-precorrin 4 + Acceptor (R11580, EC 2.1.1.272). Catalysed by precorrin-3B C17-methyltransferase / cobalt-factor III methyltransferase: CE91St63_25790.
(6) Cobalt-precorrin 4 => Cobalt-precorrin 5A. Cobalt-precorrin 4 + S-Adenosyl-L-methionine <=> Cobalt-precorrin 5A + S-Adenosyl-L-homocysteine (R05810, EC 2.1.1.271). Catalysed by precorrin-4/cobalt-precorrin-4 C11-methyltransferase: CE91St63_25800.
(7) Cobalt-precorrin 5A => Cobalt-precorrin 5B. Cobalt-precorrin 5A + H2O <=> Cobalt-precorrin 5B + Acetaldehyde (R07772, EC 3.7.1.12). Catalysed by cobalt-precorrin 5A hydrolase: CE91St63_25890.
(8) Cobalt-precorrin 5B => Cobalt-precorrin 6. Cobalt-precorrin 5B + S-Adenosyl-L-methionine <=> Cobalt-precorrin 6 + S-Adenosyl-L-homocysteine (R07773, EC 2.1.1.195). Catalysed by cobalt-precorrin-5B (C1)-methyltransferase: cbiD (CE91St63_25820).
(9) Cobalt-precorrin 6 => Cobalt-dihydro-precorrin 6. Cobalt-precorrin 6 + NADH + H+ <=> Cobalt-dihydro-precorrin 6 + NAD+ (R05812, EC 1.3.1.106). Catalysed by precorrin-6A/cobalt-precorrin-6A reductase: CE91St63_25880.
(10) Cobalt-dihydro-precorrin 6 => Cobalt-precorrin 7. Cobalt-dihydro-precorrin 6 + S-Adenosyl-L-methionine <=> Cobalt-precorrin 7 + S-Adenosyl-L-homocysteine + CO2 (R07774, EC 2.1.1.196). Catalysed by precorrin-6B C5,15-methyltransferase / cobalt-precorrin-6B C5,C15-methyltransferase: CE91St63_25780.
(11) Cobalt-precorrin 7 => Cobalt-precorrin 8. Cobalt-precorrin 7 + S-Adenosyl-L-methionine <=> Cobalt-precorrin 8 + S-Adenosyl-L-homocysteine (R07775, EC 2.1.1.289). Catalysed by precorrin-6B C5,15-methyltransferase / cobalt-precorrin-6B C5,C15-methyltransferase: CE91St63_25780.
(12) Cobalt-precorrin 8 <=> Cobyrinate (R05814, EC 5.4.99.60). Catalysed by precorrin-8X/cobalt-precorrin-8 methylmutase: cbiC (CE91St63_25630).
(13) Cobyrinate => Cob(II)yrinate a,c diamide. Cobyrinate + 2 L-Glutamine + 2 ATP + 2 H2O <=> Cob(II)yrinate a,c diamide + 2 L-Glutamate + 2 ADP + 2 Orthophosphate (R05815, EC 6.3.5.11). Catalysed by cobyrinic acid a,c-diamide synthase: cbiA (CE91St63_25770).

[Cobalamin biosynthesis, aerobic, uroporphyrinogen III => precorrin 2 => cobyrinate a,c-diamide (module M00925, partly present)]
(1) Uroporphyrinogen III => Precorrin 2. Reaction R03194 (CE91St63_25690), as in step 1 of module M00924.
(2) Precorrin 2 => Precorrin 3A. S-Adenosyl-L-methionine + Precorrin 2 <=> S-Adenosyl-L-homocysteine + Precorrin 3A + H+ (R03948, EC 2.1.1.130). Catalysed by precorrin-2/cobalt-factor-2 C20-methyltransferase: CE91St63_25810.
(3) Precorrin 3A => Precorrin 3B. Reaction R05217. No gene is listed for this step.
(4) Precorrin 3B => Precorrin 4. S-Adenosyl-L-methionine + Precorrin 3B <=> S-Adenosyl-L-homocysteine + Precorrin 4 (R05180, EC 2.1.1.131). Catalysed by precorrin-3B C17-methyltransferase / cobalt-factor III methyltransferase: CE91St63_25790.
(5) Precorrin 4 => Precorrin 5. S-Adenosyl-L-methionine + Precorrin 4 <=> S-Adenosyl-L-homocysteine + Precorrin 5 (R05181, EC 2.1.1.133). Catalysed by precorrin-4/cobalt-precorrin-4 C11-methyltransferase: CE91St63_25800.
(6) Precorrin 5 => Precorrin 6X. Reaction R05219. No gene is listed for this step.
(7) Precorrin 6X => Precorrin 6Y. Precorrin 6Y + NADP+ <=> Precorrin 6X + NADPH + H+ (R05150, EC 1.3.1.54). Catalysed by precorrin-6A/cobalt-precorrin-6A reductase: CE91St63_25880.
(8) Precorrin 6Y => Precorrin 8X. 2 S-Adenosyl-L-methionine + Precorrin 6Y <=> 2 S-Adenosyl-L-homocysteine + Precorrin 8X + CO2 (R05149, EC 2.1.1.132). Catalysed by precorrin-6B C5,15-methyltransferase / cobalt-precorrin-6B C5,C15-methyltransferase: CE91St63_25780.
(9) Precorrin 8X <=> Hydrogenobyrinate (R05177, EC 5.4.99.61). Catalysed by precorrin-8X/cobalt-precorrin-8 methylmutase: cbiC.
(10) Hydrogenobyrinate => Hydrogenobyrinate a,c diamide. Hydrogenobyrinate + 2 L-Glutamine + 2 ATP + 2 H2O <=> Hydrogenobyrinate a,c diamide + 2 Orthophosphate + 2 L-Glutamate + 2 ADP (R05224, EC 6.3.5.9). Catalysed by cobyrinic acid a,c-diamide synthase: cbiA.
(11) Hydrogenobyrinate a,c diamide => Cob(II)yrinate a,c diamide. Reaction R05227. No gene is listed for this step.

[Thiamine biosynthesis, prokaryotes, AIR (+ DXP/tyrosine) => TMP/TPP (module M00127, partly present)]
(1) Sulfur-carrier protein => Adenylyl-[sulfur-carrier protein]. Sulfur-carrier protein + ATP <=> Adenylyl-[sulfur-carrier protein] + Diphosphate (R07459, EC 2.7.7.73). Catalysed by sulfur carrier protein ThiS adenylyltransferase: moeB (CE91St63_07310).
(2) Adenylyl-[sulfur-carrier protein] => Thiocarboxy-[sulfur-carrier protein]. [Enzyme]-S-sulfanylcysteine + Adenylyl-[sulfur-carrier protein] + Reduced acceptor <=> AMP + Thiocarboxy-[sulfur-carrier protein] + [Enzyme]-cysteine + Acceptor (R07461, EC 2.8.1.4). Catalysed by tRNA uracil 4-sulfurtransferase: thiI (CE91St63_22880).
(3) New starting compound: L-Tyrosine => Iminoglycine. L-Tyrosine + S-Adenosyl-L-methionine + Reduced acceptor <=> Iminoglycine + 4-Cresol + 5'-Deoxyadenosine + L-Methionine + Acceptor (R10246, EC 4.1.99.19). Catalysed by 2-iminoacetate synthase: thiH_1 (CE91St63_07330), thiH_2 (CE91St63_29290).
(4) 1-Deoxy-D-xylulose 5-phosphate + Iminoglycine + Thiocarboxy-[sulfur-carrier protein] => 2-[(2R,5Z)-2-Carboxy-4-methylthiazol-5(2H)-ylidene]ethyl phosphate. 1-Deoxy-D-xylulose 5-phosphate + Iminoglycine + Thiocarboxy-[sulfur-carrier protein] <=> 2-[(2R,5Z)-2-Carboxy-4-methylthiazol-5(2H)-ylidene]ethyl phosphate + Sulfur-carrier protein + 2 H2O (R10247, EC 2.8.1.10). Catalysed by thiazole synthase: thiG (CE91St63_07320).
(5) 2-[(2R,5Z)-2-Carboxy-4-methylthiazol-5(2H)-ylidene]ethyl phosphate => 2-(2-Carboxy-4-methylthiazol-5-yl)ethyl phosphate. Reaction R09977. No gene is listed for this step.
(6) New starting compound: Aminoimidazole ribotide => 4-Amino-2-methyl-5-(phosphooxymethyl)pyrimidine. Reaction R03472. No gene is listed for this step.
(7) 4-Amino-2-methyl-5-(phosphooxymethyl)pyrimidine => 4-Amino-5-hydroxymethyl-2-methylpyrimidine diphosphate. ATP + 4-Amino-2-methyl-5-(phosphooxymethyl)pyrimidine <=> ADP + 4-Amino-5-hydroxymethyl-2-methylpyrimidine diphosphate (R04509, EC 2.7.4.7). Catalysed by hydroxymethylpyrimidine/phosphomethylpyrimidine kinase: thiK (CE91St63_08820).
(8) 4-Amino-5-hydroxymethyl-2-methylpyrimidine diphosphate + 2-(2-Carboxy-4-methylthiazol-5-yl)ethyl phosphate => Thiamin monophosphate. 4-Amino-5-hydroxymethyl-2-methylpyrimidine diphosphate + 2-(2-Carboxy-4-methylthiazol-5-yl)ethyl phosphate <=> Thiamin monophosphate + Diphosphate + CO2 (R10712, EC 2.5.1.3). Catalysed by thiamine-phosphate pyrophosphorylase: CE91St63_07340, thiE (CE91St63_08800).
(9) Thiamin monophosphate => Thiamin diphosphate. Reaction R00617. No gene is listed for this step.

[Pimeloyl-ACP biosynthesis, BioC-BioH pathway, malonyl-ACP => pimeloyl-ACP (module M00572, partly present)]
(1) Malonyl-[acyl-carrier protein] => Malonyl-[acp] methyl ester. Reaction R09543. No gene is listed for this step.
(2) Malonyl-[acp] methyl ester => 3-Ketoglutaryl-[acp] methyl ester. Malonyl-[acp] methyl ester + Malonyl-[acyl-carrier protein] <=> 3-Ketoglutaryl-[acp] methyl ester + CO2 + Acyl-carrier protein (R10115, EC 2.3.1.179). Catalysed by 3-oxoacyl-[acyl-carrier-protein] synthase II: fabF (CE91St63_29420).
(3) 3-Ketoglutaryl-[acp] methyl ester => 3-Hydroxyglutaryl-[acp] methyl ester. 3-Ketoglutaryl-[acp] methyl ester + NADPH + H+ <=> 3-Hydroxyglutaryl-[acp] methyl ester + NADP+ (R10116, EC 1.1.1.100). Catalysed by 3-oxoacyl-[acyl-carrier protein] reductase: CE91St63_12140, fabG_4 (CE91St63_26610), fabG_5 (CE91St63_29430).
(4) 3-Hydroxyglutaryl-[acp] methyl ester => Enoylglutaryl-[acp] methyl ester. 3-Hydroxyglutaryl-[acp] methyl ester <=> Enoylglutaryl-[acp] methyl ester + H2O (R10117, EC 4.2.1.59). Catalysed by 3-hydroxyacyl-[acyl-carrier-protein] dehydratase: fabZ (CE91St63_29400).
(5) Enoylglutaryl-[acp] methyl ester => Glutaryl-[acp] methyl ester. Reaction R10118. No gene is listed for this step.
(6) Glutaryl-[acp] methyl ester => 3-Ketopimeloyl-[acp] methyl ester. Glutaryl-[acp] methyl ester + Malonyl-[acyl-carrier protein] <=> 3-Ketopimeloyl-[acp] methyl ester + CO2 + Acyl-carrier protein (R10119, EC 2.3.1.179). Catalysed by 3-oxoacyl-[acyl-carrier-protein] synthase II: fabF.
(7) 3-Ketopimeloyl-[acp] methyl ester => 3-Hydroxypimeloyl-[acp] methyl ester. 3-Ketopimeloyl-[acp] methyl ester + NADPH + H+ <=> 3-Hydroxypimeloyl-[acp] methyl ester + NADP+ (R10120, EC 1.1.1.100). Catalysed by 3-oxoacyl-[acyl-carrier protein] reductase: CE91St63_12140, fabG_4, fabG_5.
(8) 3-Hydroxypimeloyl-[acp] methyl ester => Enoylpimeloyl-[acp] methyl ester. 3-Hydroxypimeloyl-[acp] methyl ester <=> Enoylpimeloyl-[acp] methyl ester + H2O (R10121, EC 4.2.1.59). Catalysed by 3-hydroxyacyl-[acyl-carrier-protein] dehydratase: fabZ.
(9) Enoylpimeloyl-[acp] methyl ester => Pimeloyl-[acyl-carrier protein] methyl ester. Reaction R10122. No gene is listed for this step.
(10) Pimeloyl-[acyl-carrier protein] methyl ester => Pimeloyl-[acyl-carrier protein]. Reaction R09725. No gene is listed for this step.

[Molybdenum cofactor biosynthesis, GTP => molybdenum cofactor (module M00880, partly present)]
(1) GTP => (8S)-3',8-Cyclo-7,8-dihydroguanosine 5'-triphosphate. GTP + S-Adenosyl-L-methionine + Reduced acceptor <=> (8S)-3',8-Cyclo-7,8-dihydroguanosine 5'-triphosphate + 5'-Deoxyadenosine + L-Methionine + Acceptor (R09394, EC 4.1.99.22). Catalysed by GTP 3',8-cyclase: moaA (CE91St63_19390).
(2) (8S)-3',8-Cyclo-7,8-dihydroguanosine 5'-triphosphate => Precursor Z. (8S)-3',8-Cyclo-7,8-dihydroguanosine 5'-triphosphate + H2O <=> Precursor Z + Diphosphate (R11372, EC 4.6.1.17). Catalysed by cyclic pyranopterin monophosphate synthase: CE91St63_02130.
(3) Precursor Z => Molybdopterin. Reaction R09395. No gene is listed for this step.
(4) Molybdopterin => Adenylated molybdopterin. ATP + Molybdopterin <=> Diphosphate + Adenylated molybdopterin (R09726, EC 2.7.7.75). Catalysed by molybdopterin adenylyltransferase: CE91St63_14700.
(5) Adenylated molybdopterin => Molybdoenzyme molybdenum cofactor. Adenylated molybdopterin + Molybdate <=> Molybdoenzyme molybdenum cofactor + AMP + H2O (R09735, EC 2.10.1.1). Catalysed by molybdopterin molybdotransferase: CE91St63_05590.

[Adenine ribonucleotide biosynthesis, IMP => ADP,ATP (module M00049, partly present)]
(1) IMP => N6-(1,2-Dicarboxyethyl)-AMP. GTP + IMP + L-Aspartate <=> GDP + Orthophosphate + N6-(1,2-Dicarboxyethyl)-AMP (R01135, EC 6.3.4.4). Catalysed by adenylosuccinate synthase: purA (CE91St63_20760).
(2) N6-(1,2-Dicarboxyethyl)-AMP => AMP. N6-(1,2-Dicarboxyethyl)-AMP <=> Fumarate + AMP (R01083, EC 4.3.2.2). Catalysed by adenylosuccinate lyase: CE91St63_13980.
(3) AMP => ADP. ATP + AMP <=> 2 ADP (R00127, EC 2.7.4.3). Catalysed by adenylate kinase: adk (CE91St63_05250).
(4) ADP => ATP. Reaction R00331. No gene is listed for this step.

[Pyrimidine ribonucleotide biosynthesis, UMP => UDP/UTP,CDP/CTP (module M00052, partly present)]
(1) UMP <=> UDP. ATP + UMP <=> ADP + UDP (R00158, EC 2.7.4.22). Catalysed by uridylate kinase: pyrH (CE91St63_13700).
(2) UDP <=> UTP. Reaction R00156. No gene is listed for this step.
(3) UTP => CTP. ATP + UTP + Ammonia <=> ADP + Orthophosphate + CTP (R00571, EC 6.3.4.2). Catalysed by CTP synthase: pyrG (CE91St63_24280). Alternatively: ATP + UTP + L-Glutamine + H2O <=> ADP + Orthophosphate + CTP + L-Glutamate (R00573, EC 6.3.4.2). Catalysed by CTP synthase: pyrG.
(4) CTP <=> CDP. Reaction R00570. No gene is listed for this step.

[Further reactions]
L-Glutamate => L-Glutamyl-tRNA(Glu). tRNA(Glu) + L-Glutamate + ATP <=> L-Glutamyl-tRNA(Glu) + Diphosphate + AMP (R05578, EC 6.1.1.17). Catalysed by glutamyl-tRNA synthetase: gltX (CE91St63_14130).
Porphobilinogen => Hydroxymethylbilane. 4 Porphobilinogen + H2O <=> Hydroxymethylbilane + 4 Ammonia (R00084, EC 2.5.1.61). Catalysed by hydroxymethylbilane synthase: hemC (CE91St63_25700).
Hydroxymethylbilane => Uroporphyrinogen III. Hydroxymethylbilane <=> Uroporphyrinogen III + H2O (R03165, EC 4.2.1.75). Catalysed by uroporphyrinogen III methyltransferase / synthase: CE91St63_25690.
Riboflavin => FMN. ATP + Riboflavin <=> ADP + FMN (R00549, EC 2.7.1.26). Catalysed by riboflavin kinase / FMN adenylyltransferase: ribC (CE91St63_15670).
FMN => FAD. ATP + FMN <=> Diphosphate + FAD (R00161, EC 2.7.7.2). Catalysed by riboflavin kinase / FMN adenylyltransferase: ribC.
4-Hydroxy-3-polyprenylbenzoate => 2-Polyprenylphenol. 2-Polyprenylphenol + CO2 <=> 4-Hydroxy-3-polyprenylbenzoate (R04985, EC 4.1.1.98). Catalysed by flavin prenyltransferase: CE91St63_05920.
3-Hydroxy-L-kynurenine => 3-Hydroxyanthranilate. 3-Hydroxy-L-kynurenine + H2O <=> 3-Hydroxyanthranilate + L-Alanine (R02668, EC 3.7.1.3). Catalysed by kynureninase: kynU (CE91St63_27270).
Dihydropteroate => Dihydrofolate. ATP + Dihydropteroate + L-Glutamate <=> ADP + Orthophosphate + Dihydrofolate (R02237, EC 6.3.2.12, 6.3.2.17). Catalysed by dihydrofolate synthase / folylpolyglutamate synthase: folC (CE91St63_29210).
Dihydrofolate <=> Tetrahydrofolate. Tetrahydrofolate + NAD+ <=> Dihydrofolate + NADH + H+ (R00936, EC 1.5.1.3). Catalysed by dihydrofolate reductase: folA (CE91St63_21790).
Dihydrofolate <=> Tetrahydrofolate. Tetrahydrofolate + NADP+ <=> Dihydrofolate + NADPH + H+ (R00939, EC 1.5.1.3). Catalysed by dihydrofolate reductase: folA.
D-Glucuronate => L-Gulonate. L-Gulonate + NADP+ <=> D-Glucuronate + NADPH + H+ (R01481, EC 1.1.1.2). Catalysed by alcohol dehydrogenase (NADP+): CE91St63_30380.
2-Oxo-3-hydroxy-4-phosphobutanoate <=> O-Phospho-4-hydroxy-L-threonine. O-Phospho-4-hydroxy-L-threonine + 2-Oxoglutarate <=> 2-Oxo-3-hydroxy-4-phosphobutanoate + L-Glutamate (R05085, EC 2.6.1.52). Catalysed by phosphoserine aminotransferase: CE91St63_14520.
2-Dehydropantoate => (R)-Pantoate. (R)-Pantoate + NADP+ <=> 2-Dehydropantoate + NADPH + H+ (R02472, EC 1.1.1.169). Catalysed by 2-dehydropantoate 2-reductase: CE91St63_15740.
Thiamine => Thiamin diphosphate. ATP + Thiamine <=> AMP + Thiamin diphosphate (R00619, EC 2.7.6.2). Catalysed by thiamine pyrophosphokinase: CE91St63_27360.
Dethiobiotin => Biotin. Dethiobiotin + Sulfur donor + 2 S-Adenosyl-L-methionine + 2 e- + 2 H+ <=> Biotin + 2 L-Methionine + 2 5'-Deoxyadenosine (R01078, EC 2.8.1.6). Catalysed by biotin synthase: bioB (CE91St63_29280).
L-Valine <=> 3-Methyl-2-oxobutanoic acid. L-Valine + 2-Oxoglutarate <=> 3-Methyl-2-oxobutanoic acid + L-Glutamate (R01214, EC 2.6.1.42). Catalysed by branched-chain amino acid aminotransferase: ilvE (CE91St63_21750).
3-Aminopropanal => beta-Alanine. 3-Aminopropanal + NAD+ + H2O <=> beta-Alanine + NADH + H+ (R00904, EC 1.2.1.3). Catalysed by aldehyde dehydrogenase (NAD+): CE91St63_26390.
4-Methyl-5-(2-phosphooxyethyl)thiazole + 4-Amino-5-hydroxymethyl-2-methylpyrimidine diphosphate => Thiamin monophosphate. 4-Amino-5-hydroxymethyl-2-methylpyrimidine diphosphate + 4-Methyl-5-(2-phosphooxyethyl)thiazole <=> Diphosphate + Thiamin monophosphate (R03223, EC 2.5.1.3). Catalysed by thiamine-phosphate pyrophosphorylase: CE91St63_07340, thiE.
NAD+ => NADP+. ATP + NAD+ <=> ADP + NADP+ (R00104, EC 2.7.1.23). Catalysed by NAD+ kinase: nadK (CE91St63_16020).
6-Hydroxymethyl-7,8-dihydropterin diphosphate => N-[(7,8-Dihydropterin-6-yl)methyl]-4-(beta-D-ribofuranosyl)aniline 5'-phosphate. 6-Hydroxymethyl-7,8-dihydropterin diphosphate + 4-(beta-D-Ribofuranosyl)aniline 5'-phosphate <=> N-[(7,8-Dihydropterin-6-yl)methyl]-4-(beta-D-ribofuranosyl)aniline 5'-phosphate + Diphosphate (R10339, EC 2.5.1.105). Catalysed by 7,8-dihydropterin-6-yl-methyl-4-(beta-D-ribofuranosyl)aminobenzene 5'-phosphate synthase: CE91St63_10180.
Dihydrofolate <=> Folate. Dihydrofolate + NAD+ <=> Folate + NADH + H+ (R02235, EC 1.5.1.3). Catalysed by dihydrofolate reductase: folA.
Folate => Tetrahydrofolate. Tetrahydrofolate + 2 NAD+ <=> Folate + 2 NADH + 2 H+ (R00937, EC 1.5.1.3). Catalysed by dihydrofolate reductase: folA.
Tetrahydrofolate <=> THF-L-glutamate. ATP + Tetrahydrofolate + L-Glutamate <=> ADP + Orthophosphate + THF-L-glutamate (R00942, EC 6.3.2.17). Catalysed by dihydrofolate synthase / folylpolyglutamate synthase: folC.
Folate => Tetrahydrofolate. Tetrahydrofolate + 2 NADP+ <=> Folate + 2 NADPH + 2 H+ (R00940, EC 1.5.1.3). Catalysed by dihydrofolate reductase: folA.
Dihydrofolate <=> Folate. Dihydrofolate + NADP+ <=> Folate + NADPH + H+ (R02236, EC 1.5.1.3). Catalysed by dihydrofolate reductase: folA.
4-Amino-5-hydroxymethyl-2-methylpyrimidine => 4-Amino-2-methyl-5-(phosphooxymethyl)pyrimidine. ATP + 4-Amino-5-hydroxymethyl-2-methylpyrimidine <=> ADP + 4-Amino-2-methyl-5-(phosphooxymethyl)pyrimidine (R03471, EC 2.7.1.49). Catalysed by hydroxymethylpyrimidine/phosphomethylpyrimidine kinase: thiK.
5-(2-Hydroxyethyl)-4-methylthiazole => 4-Methyl-5-(2-phosphooxyethyl)thiazole. ATP + 5-(2-Hydroxyethyl)-4-methylthiazole <=> ADP + 4-Methyl-5-(2-phosphooxyethyl)thiazole (R04448, EC 2.7.1.50). Catalysed by hydroxyethylthiazole kinase: thiM (CE91St63_08790).
Enzyme N6-(dihydrolipoyl)lysine <=> Enzyme N6-(lipoyl)lysine. Enzyme N6-(dihydrolipoyl)lysine + NAD+ <=> Enzyme N6-(lipoyl)lysine + NADH + H+ (R07618, EC 1.8.1.4). Catalysed by dihydrolipoyl dehydrogenase: CE91St63_09410, acoL (CE91St63_13400), CE91St63_30780.
Pyridoxal <=> Pyridoxal phosphate. ATP + Pyridoxal <=> ADP + Pyridoxal phosphate (R00174, EC 2.7.1.35). Catalysed by pyridoxine kinase: CE91St63_06260.
L-Methionine => S-Adenosyl-L-methionine. Orthophosphate + Diphosphate + S-Adenosyl-L-methionine <=> ATP + L-Methionine + H2O (R00177, EC 2.5.1.6). Catalysed by S-adenosylmethionine synthetase: metK (CE91St63_33650).
Nicotinate => Nicotinate D-ribonucleotide. Nicotinate D-ribonucleotide + Diphosphate + ADP + Orthophosphate <=> Nicotinate + 5-Phospho-alpha-D-ribose 1-diphosphate + ATP + H2O + H+ (R01724, EC 6.3.4.21). Catalysed by nicotinate phosphoribosyltransferase: CE91St63_03610.
Cob(I)alamin => Cobamide coenzyme. ATP + Cob(I)alamin <=> Triphosphate + Cobamide coenzyme (R01492, EC 2.5.1.17). Catalysed by cob(I)alamin adenosyltransferase: CE91St63_28920.
Pyridoxine <=> Pyridoxine phosphate. ATP + Pyridoxine <=> ADP + Pyridoxine phosphate (R01909, EC 2.7.1.35). Catalysed by pyridoxine kinase: CE91St63_06260.
L-Cysteine => [Enzyme]-S-sulfanylcysteine. [Enzyme]-cysteine + L-Cysteine <=> [Enzyme]-S-sulfanylcysteine + L-Alanine (R07460, EC 2.8.1.7). Catalysed by cysteine desulfurase: iscS2 (CE91St63_16420), iscS1 (CE91St63_22890).
Octanoic acid => [Lipoyl-carrier protein E2]-N6-octanoyl-L-lysine. ATP + Octanoic acid + Lipoyl-carrier protein E2 <=> [Lipoyl-carrier protein E2]-N6-octanoyl-L-lysine + AMP + Diphosphate (R12429, EC 6.3.1.20). Catalysed by lipoate---protein ligase: CE91St63_13390, lplA2 (CE91St63_30760).
7,8-Dihydrobiopterin => Tetrahydrobiopterin. Tetrahydrobiopterin + NADP+ <=> 7,8-Dihydrobiopterin + NADPH + H+ (R11765, EC 1.5.1.3). Catalysed by dihydrofolate reductase: folA.
THF-polyglutamate <=> THF-polyglutamate. ATP + THF-polyglutamate(n) + L-Glutamate <=> ADP + Orthophosphate + THF-polyglutamate(n+1) (R04241, EC 6.3.2.17). Catalysed by dihydrofolate synthase / folylpolyglutamate synthase: folC.

[Modules complete in this genome]
De novo pyrimidine biosynthesis, glutamine (+ PRPP) => UMP (M00051)
C1-unit interconversion, prokaryotes (M00140)
NAD biosynthesis, aspartate => quinolinate => NAD (M00115)
Coenzyme A biosynthesis, pantothenate => CoA (M00120)
Cobalamin biosynthesis, cobyrinate a,c-diamide => cobalamin (M00122)
